DNA replication - Pasteurella multocida subsp. multocida 3480
KEGG pathway pul03030
Organism: Pasteurella multocida subsp. multocida 3480 (Prokaryotes > Bacteria > other Gammaproteobacteria > Pasteurella)
Derived from the reference map by orthology, which does not show that the pathway is active here.
Class: Genetic Information Processing > Replication and repair

A complex network of interacting proteins and enzymes is required for DNA replication. Generally, DNA replication follows a multistep enzymatic pathway. At the DNA replication fork, a DNA helicase (DnaB or MCM complex) precedes the DNA synthetic machinery and unwinds the duplex parental DNA in cooperation with the SSB or RPA. On the leading strand, replication occurs continuously in a 5 to 3 direction, whereas on the lagging strand, DNA replication occurs discontinuously by synthesis and joining of short Okazaki fragments. In prokaryotes, the leading strand replication apparatus consists of a DNA polymerase (pol III core), a sliding clamp (beta), and a clamp loader (gamma delta complex). The DNA primase (DnaG) is needed to form RNA primers. Normally, during replication of the lagging-strand DNA template, an RNA primer is removed either by an RNase H or by the 5 to 3 exonuclease activity of DNA pol I, and the DNA ligase joins the Okazaki fragments. In eukaryotes, three DNA polymerases (alpha, delta, and epsilon) have been identified. DNA primase forms a permanent complex with DNA polymerase alpha. PCNA and RFC function as a clamp and a clamp loader. FEN 1 and RNase H1 remove the RNA from the Okazaki fragments and DNA ligase I joins the DNA.

Genes:
NT08PM_1230: DNA polymerase III, epsilon subunit [K02342; EC 2.7.7.7]
NT08PM_1360: DNA polymerase III alpha subunit [K02337; EC 2.7.7.7]
NT08PM_0952: DNA polymerase III subunit gamma/tau [K02343; EC 2.7.7.7]
NT08PM_2009: DNA polymerase III, delta' subunit [K02341; EC 2.7.7.7]
NT08PM_2251: DNA polymerase III, delta subunit [K02340; EC 2.7.7.7]
NT08PM_0274: DNA polymerase III, psi subunit [K02344; EC 2.7.7.7]
NT08PM_0439: DNA polymerase III, chi subunit [K02339; EC 2.7.7.7]
NT08PM_0002: DNA polymerase III, beta subunit, putative [K02338; EC 2.7.7.7]
NT08PM_0902: replicative DNA helicase [K02314; EC 5.6.2.3]
NT08PM_2226: DNA primase [K02316; EC 2.7.7.101]
NT08PM_0055: single-strand binding protein [K03111]
NT08PM_1457: single-strand binding protein family [K03111]
NT08PM_1229: RNase H [K03469; EC 3.1.26.4]
NT08PM_1409: ribonuclease HII [K03470; EC 3.1.26.4]
NT08PM_0156: DNA polymerase I [K02335; EC 2.7.7.7]
NT08PM_2053: DNA ligase, NAD-dependent [K01972; EC 6.5.1.2]
